AGORA2 Coprobacillus sp 3 3 56FAA: Fatty acid synthesis
Organism: Coprobacillus sp 3 3 56FAA
80 reactions and 5 genes.

reaction | equation | compartment | EC | gene rule | PMID
3OAS100: 3-oxoacyl-[acyl-carrier-protein] synthase (n-C10:0) | proton + Malonyl-[acyl-carrier protein] + Octanoyl-ACP (n-C8:0ACP) => 3-Oxodecanoyl-[acyl-carrier protein] + acyl carrier protein + Carbon dioxide | cytosol | 2.3.1.41 | HMPREF1021_RS01685 and HMPREF1021_RS01660 | -
3OAR100: 3-oxoacyl-[acyl-carrier-protein] reductase (n-C10:0) | 3-Oxodecanoyl-[acyl-carrier protein] + proton + Nicotinamide adenine dinucleotide phosphate - reduced <=> (R)-3-Hydroxydecanoyl-[acyl-carrier protein] + Nicotinamide adenine dinucleotide phosphate | cytosol | 1.1.1.100 | HMPREF1021_RS01680 or HMPREF1021_RS10490 or HMPREF1021_RS10615 | -
3OAS10M11: 10-methyl-undecanoyl-ACPmalonyl-[acyl-carrier-protein] C-acyltransferase (decarboxylating) | 10-methyl-undecanoyl-ACP + proton + Malonyl-[acyl-carrier protein] => 12-methyl-3-oxo-tridecanoyl-ACP + acyl carrier protein + Carbon dioxide | cytosol | 2.3.1.41 | HMPREF1021_RS01660 and HMPREF1021_RS01685 | -
3OAR12M13: 12-methyl-3-oxo-tridecanoyl-ACPNADP+ oxidoreductase | 12-methyl-3-oxo-tridecanoyl-ACP + proton + Nicotinamide adenine dinucleotide phosphate - reduced <=> 12-methyl-3-hydroxy-tridecanoyl-ACP + Nicotinamide adenine dinucleotide phosphate | cytosol | 1.1.1.100 | HMPREF1021_RS10615 or HMPREF1021_RS10490 or HMPREF1021_RS01680 | -
3OAS120: 3-oxoacyl-[acyl-carrier-protein] synthase (n-C12:0) | Decanoyl-ACP (n-C10:0ACP) + proton + Malonyl-[acyl-carrier protein] => 3-Oxododecanoyl-[acyl-carrier protein] + acyl carrier protein + Carbon dioxide | cytosol | 2.3.1.41 | HMPREF1021_RS01660 and HMPREF1021_RS01685 | -
3OAR120: 3-oxoacyl-[acyl-carrier-protein] reductase (n-C12:0) | 3-Oxododecanoyl-[acyl-carrier protein] + proton + Nicotinamide adenine dinucleotide phosphate - reduced <=> (R)-3-Hydroxydodecanoyl-[acyl-carrier protein] + Nicotinamide adenine dinucleotide phosphate | cytosol | 1.1.1.100 | HMPREF1021_RS01680 or HMPREF1021_RS10490 or HMPREF1021_RS10615 | -
3OAS12M13: 12-methyl-tridecanoyl-ACPmalonyl-[acyl-carrier-protein] C-acyltransferase (decarboxylating) | 12-methyl-tridecanoyl-ACP + proton + Malonyl-[acyl-carrier protein] => 14-methyl-3-oxo-pentadecanoyl-ACP + acyl carrier protein + Carbon dioxide | cytosol | 2.3.1.41 | HMPREF1021_RS01685 and HMPREF1021_RS01660 | -
3OAR14M15: 14-methyl-3-oxo-pentadecanoyl-ACPNADP+ oxidoreductase | 14-methyl-3-oxo-pentadecanoyl-ACP + proton + Nicotinamide adenine dinucleotide phosphate - reduced <=> 14-methyl-3-hydroxy-pentadecanoyl-ACP + Nicotinamide adenine dinucleotide phosphate | cytosol | 1.1.1.100 | HMPREF1021_RS10490 or HMPREF1021_RS10615 or HMPREF1021_RS01680 | -
3OAS140: 3-oxoacyl-[acyl-carrier-protein] synthase (n-C14:0) | Dodecanoyl-ACP (n-C12:0ACP) + proton + Malonyl-[acyl-carrier protein] => 3-Oxotetradecanoyl-[acyl-carrier protein] + acyl carrier protein + Carbon dioxide | cytosol | 2.3.1.41 | HMPREF1021_RS01660 and HMPREF1021_RS01685 | -
3OAR140: 3-oxoacyl-[acyl-carrier-protein] reductase (n-C14:0) | 3-Oxotetradecanoyl-[acyl-carrier protein] + proton + Nicotinamide adenine dinucleotide phosphate - reduced <=> (R)-3-Hydroxytetradecanoyl-[acyl-carrier protein] + Nicotinamide adenine dinucleotide phosphate | cytosol | 1.1.1.100 | HMPREF1021_RS10615 or HMPREF1021_RS10490 or HMPREF1021_RS01680 | -
3OAS160: 3-oxoacyl-[acyl-carrier-protein] synthase (n-C16:0) | proton + Malonyl-[acyl-carrier protein] + Myristoyl-ACP (n-C14:0ACP) => 3-Oxohexadecanoyl-[acyl-carrier protein] + acyl carrier protein + Carbon dioxide | cytosol | 2.3.1.41 | HMPREF1021_RS01685 and HMPREF1021_RS01660 | -
3OAR160: 3-oxoacyl-[acyl-carrier-protein] reductase (n-C16:0) | 3-Oxohexadecanoyl-[acyl-carrier protein] + proton + Nicotinamide adenine dinucleotide phosphate - reduced <=> R-3-hydroxypalmitoyl-[acyl-carrier protein] + Nicotinamide adenine dinucleotide phosphate | cytosol | 1.1.1.100 | HMPREF1021_RS10615 or HMPREF1021_RS10490 or HMPREF1021_RS01680 | -
3OAS180: 3-oxoacyl-[acyl-carrier-protein] synthase (n-C18:0) | proton + Malonyl-[acyl-carrier protein] + Palmitoyl-ACP (n-C16:0ACP) => 3-Oxooctadecanoyl-[acyl-carrier protein] + acyl carrier protein + Carbon dioxide | cytosol | 2.3.1.41 | HMPREF1021_RS01685 and HMPREF1021_RS01660 | -
3OAR180: 3-oxoacyl-[acyl-carrier-protein] reductase (n-C18:0) | 3-Oxooctadecanoyl-[acyl-carrier protein] + proton + Nicotinamide adenine dinucleotide phosphate - reduced <=> (R)-3-Hydroxyoctadecanoyl-[acyl-carrier protein] + Nicotinamide adenine dinucleotide phosphate | cytosol | 1.1.1.100 | HMPREF1021_RS10490 or HMPREF1021_RS10615 or HMPREF1021_RS01680 | -
3OAS2M3: 2-methylpropionyl-ACPmalonyl-[acyl-carrier-protein] C-acyltransferase (decarboxylating) | 2-methylpropionyl-ACP,isobutyryl-ACP + proton + Malonyl-[acyl-carrier protein] => 4-methyl-3-oxo-pentanoyl-ACP + acyl carrier protein + Carbon dioxide | cytosol | 2.3.1.41 | HMPREF1021_RS01660 and HMPREF1021_RS01685 | -
3OAR4M5: 4-methyl-3-oxo-pentanoyl-ACPNADP+ oxidoreductase | 4-methyl-3-oxo-pentanoyl-ACP + proton + Nicotinamide adenine dinucleotide phosphate - reduced <=> 4-methyl-3-hydroxy-pentanoyl-ACP + Nicotinamide adenine dinucleotide phosphate | cytosol | 1.1.1.100 | HMPREF1021_RS01680 or HMPREF1021_RS10490 or HMPREF1021_RS10615 | -
3OAS3M4: 3-methylbutanoyl-ACPmalonyl-[acyl-carrier-protein] C-acyltransferase (decarboxylating) | 3-methylbutanoyl-ACP,isovaleryl-ACP + proton + Malonyl-[acyl-carrier protein] => 5-methyl-3-oxo-hexanoyl-ACP + acyl carrier protein + Carbon dioxide | cytosol | 2.3.1.41 | HMPREF1021_RS01685 and HMPREF1021_RS01660 | -
3OAR5M6: 5-methyl-3-oxo-hexanoyl-ACPNADP+ oxidoreductase | 5-methyl-3-oxo-hexanoyl-ACP + proton + Nicotinamide adenine dinucleotide phosphate - reduced <=> 5-methyl-3-hydroxy-hexanoyl-ACP + Nicotinamide adenine dinucleotide phosphate | cytosol | 1.1.1.100 | HMPREF1021_RS01680 or HMPREF1021_RS10490 or HMPREF1021_RS10615 | -
3HAD5M6: 5-methyl-3-hydroxy-hexanoyl-ACP hydro-lyase | 5-methyl-3-hydroxy-hexanoyl-ACP => 5-methyl-trans-hex-2-enoyl-ACP + Water | cytosol | 4.2.1.59 | - | -
EAR5M6x: 5-methyl-trans-hex-2-enoyl-ACPNAD+ oxidoreductase (A-specific) | 5-methyl-trans-hex-2-enoyl-ACP + proton + Nicotinamide adenine dinucleotide - reduced => 5-methyl-hexanoyl-ACP + Nicotinamide adenine dinucleotide | cytosol | 1.3.1.9 | - | -
3OAS5M6: 5-methyl-hexanoyl-ACPmalonyl-[acyl-carrier-protein] C-acyltransferase (decarboxylating) | 5-methyl-hexanoyl-ACP + proton + Malonyl-[acyl-carrier protein] => 7-methyl-3-oxo-octanoyl-ACP + acyl carrier protein + Carbon dioxide | cytosol | 2.3.1.41 | HMPREF1021_RS01685 and HMPREF1021_RS01660 | -
3OAR7M8: 7-methyl-3-oxo-octanoyl-ACPNADP+ oxidoreductase | 7-methyl-3-oxo-octanoyl-ACP + proton + Nicotinamide adenine dinucleotide phosphate - reduced <=> 7-methyl-3-hydroxy-octanoyl-ACP + Nicotinamide adenine dinucleotide phosphate | cytosol | 1.1.1.100 | HMPREF1021_RS10490 or HMPREF1021_RS10615 or HMPREF1021_RS01680 | -
3HAD7M8: 7-methyl-3-hydroxy-octanoyl-ACP hydro-lyase | 7-methyl-3-hydroxy-octanoyl-ACP => 7-methyl-trans-oct-2-enoyl-ACP + Water | cytosol | 4.2.1.59 | - | -
EAR7M8x: 7-methyl-trans-oct-2-enoyl-ACPNAD+ oxidoreductase (A-specific) | 7-methyl-trans-oct-2-enoyl-ACP + proton + Nicotinamide adenine dinucleotide - reduced => 7-methyl-octanoyl-ACP + Nicotinamide adenine dinucleotide | cytosol | 1.3.1.9 | - | -
3OAS7M8: 7-methyl-octanoyl-ACPmalonyl-[acyl-carrier-protein] C-acyltransferase (decarboxylating) | 7-methyl-octanoyl-ACP + proton + Malonyl-[acyl-carrier protein] => 9-methyl-3-oxo-decanoyl-ACP + acyl carrier protein + Carbon dioxide | cytosol | 2.3.1.41 | HMPREF1021_RS01685 and HMPREF1021_RS01660 | -
3OAR9M10: 9-methyl-3-oxo-decanoyl-ACPNADP+ oxidoreductase | 9-methyl-3-oxo-decanoyl-ACP + proton + Nicotinamide adenine dinucleotide phosphate - reduced <=> 9-methyl-3-hydroxy-decanoyl-ACP + Nicotinamide adenine dinucleotide phosphate | cytosol | 1.1.1.100 | HMPREF1021_RS01680 or HMPREF1021_RS10615 or HMPREF1021_RS10490 | -
3HAD9M10: 9-methyl-3-hydroxy-decanoyl-ACP hydro-lyase | 9-methyl-3-hydroxy-decanoyl-ACP => 9-methyl-trans-dec-2-enoyl-ACP + Water | cytosol | 4.2.1.59 | - | -
EAR9M10x: 9-methyl-trans-dec-2-enoyl-ACPNAD+ oxidoreductase (A-specific) | 9-methyl-trans-dec-2-enoyl-ACP + proton + Nicotinamide adenine dinucleotide - reduced => 9-methyl-decanoyl-ACP + Nicotinamide adenine dinucleotide | cytosol | 1.3.1.9 | - | -
3OAS9M10: 9-methyl-decanoyl-ACPmalonyl-[acyl-carrier-protein] C-acyltransferase (decarboxylating) | 9-methyl-decanoyl-ACP + proton + Malonyl-[acyl-carrier protein] => 11-methyl-3-oxo-dodecanoyl-ACP + acyl carrier protein + Carbon dioxide | cytosol | 2.3.1.41 | HMPREF1021_RS01685 and HMPREF1021_RS01660 | -
3OAR11M12: 11-methyl-3-oxo-dodecanoyl-ACPNADP+ oxidoreductase | 11-methyl-3-oxo-dodecanoyl-ACP + proton + Nicotinamide adenine dinucleotide phosphate - reduced <=> 11-methyl-3-hydroxy-dodecanoyl-ACP + Nicotinamide adenine dinucleotide phosphate | cytosol | 1.1.1.100 | HMPREF1021_RS10490 or HMPREF1021_RS10615 or HMPREF1021_RS01680 | -
3HAD11M12: 11-methyl-3-hydroxy-dodecanoyl-ACP hydro-lyase | 11-methyl-3-hydroxy-dodecanoyl-ACP => 11-methyl-trans-dodec-2-enoyl-ACP + Water | cytosol | 4.2.1.59 | - | -
EAR11M12x: 11-methyl-trans-dodec-2-enoyl-ACPNAD+ oxidoreductase (A-specific) | 11-methyl-trans-dodec-2-enoyl-ACP + proton + Nicotinamide adenine dinucleotide - reduced => 11-methyl-dodecanoyl-ACP + Nicotinamide adenine dinucleotide | cytosol | 1.3.1.9 | - | -
3OAS11M12: 11-methyl-dodecanoyl-ACPmalonyl-[acyl-carrier-protein] C-acyltransferase (decarboxylating) | 11-methyl-dodecanoyl-ACP + proton + Malonyl-[acyl-carrier protein] => 13-methyl-3-oxo-tetra-decanoyl-ACP + acyl carrier protein + Carbon dioxide | cytosol | 2.3.1.41 | HMPREF1021_RS01685 and HMPREF1021_RS01660 | -
3OAR13M14: 13-methyl-3-oxo-tetra-decanoyl-ACPNADP+ oxidoreductase | 13-methyl-3-oxo-tetra-decanoyl-ACP + proton + Nicotinamide adenine dinucleotide phosphate - reduced <=> 13-methyl-3-hydroxy-tetra-decanoyl-ACP + Nicotinamide adenine dinucleotide phosphate | cytosol | 1.1.1.100 | HMPREF1021_RS10615 or HMPREF1021_RS10490 or HMPREF1021_RS01680 | -
3HAD13M14: 13-methyl-3-hydroxy-tetra-decanoyl-ACP hydro-lyase | 13-methyl-3-hydroxy-tetra-decanoyl-ACP => 13-methyl-trans-tetra-dec-2-enoyl-ACP + Water | cytosol | 4.2.1.59 | - | -
EAR13M14x: 13-methyl-trans-tetra-dec-2-enoyl-ACPNAD+ oxidoreductase (A-specific) | 13-methyl-trans-tetra-dec-2-enoyl-ACP + proton + Nicotinamide adenine dinucleotide - reduced => 13-methyl-tetra-decanoyl-ACP + Nicotinamide adenine dinucleotide | cytosol | 1.3.1.9 | - | -
3OAS13M14: 13-methyl-tetra-decanoyl-ACPmalonyl-[acyl-carrier-protein] C-acyltransferase (decarboxylating) | 13-methyl-tetra-decanoyl-ACP + proton + Malonyl-[acyl-carrier protein] => 15-methyl-3-oxo-hexa-decanoyl-ACP + acyl carrier protein + Carbon dioxide | cytosol | 2.3.1.41 | HMPREF1021_RS01685 and HMPREF1021_RS01660 | -
3OAR15M16: 15-methyl-3-oxo-hexa-decanoyl-ACPNADP+ oxidoreductase | 15-methyl-3-oxo-hexa-decanoyl-ACP + proton + Nicotinamide adenine dinucleotide phosphate - reduced <=> 15-methyl-3-hydroxy-hexa-decanoyl-ACP + Nicotinamide adenine dinucleotide phosphate | cytosol | 1.1.1.100 | HMPREF1021_RS10490 or HMPREF1021_RS10615 or HMPREF1021_RS01680 | -
3HAD15M16: 15-methyl-3-hydroxy-hexa-decanoyl-ACP hydro-lyase | 15-methyl-3-hydroxy-hexa-decanoyl-ACP => 15-methyl-trans-hexa-dec-2-enoyl-ACP + Water | cytosol | 4.2.1.59 | - | -
EAR15M16x: 15-methyl-trans-hexa-dec-2-enoyl-ACPNAD+ oxidoreductase (A-specific) | 15-methyl-trans-hexa-dec-2-enoyl-ACP + proton + Nicotinamide adenine dinucleotide - reduced => 15-methyl-hexa-decanoyl-ACP + Nicotinamide adenine dinucleotide | cytosol | 1.3.1.9 | - | -
3OAS4M3O6: 4-methyl-3-oxo-hexanoyl-ACPmalonyl-[acyl-carrier-protein] C-acyltransferase (decarboxylating) | 2-methylbutanoyl-ACP,2-methylbutyryl-ACP + proton + Malonyl-[acyl-carrier protein] => 4-methyl-3-oxo-hexanoyl-ACP + acyl carrier protein + Carbon dioxide | cytosol | 2.3.1.41 | HMPREF1021_RS01685 and HMPREF1021_RS01660 | -
3OAR4M6: 4-methyl-3-oxo-hexanoyl-ACPNADP+ oxidoreductase | 4-methyl-3-oxo-hexanoyl-ACP + proton + Nicotinamide adenine dinucleotide phosphate - reduced <=> 4-methyl-3-hydroxy-hexanoyl-ACP + Nicotinamide adenine dinucleotide phosphate | cytosol | 1.1.1.100 | HMPREF1021_RS01680 or HMPREF1021_RS10490 or HMPREF1021_RS10615 | -
3HAD4M6: 4-methyl-3-hydroxy-hexanoyl-ACP hydro-lyase | 4-methyl-3-hydroxy-hexanoyl-ACP => 4-methyl-trans-hex-2-enoyl-ACP + Water | cytosol | 4.2.1.59 | - | -
EAR4M6x: 4-methyl-trans-hex-2-enoyl-ACPNAD+ oxidoreductase (A-specific) | 4-methyl-trans-hex-2-enoyl-ACP + proton + Nicotinamide adenine dinucleotide - reduced => 4-methyl-hexanoyl-ACP + Nicotinamide adenine dinucleotide | cytosol | 1.3.1.9 | - | -
3OAS4M6: 4-methyl-hexanoyl-ACPmalonyl-[acyl-carrier-protein] C-acyltransferase (decarboxylating) | 4-methyl-hexanoyl-ACP + proton + Malonyl-[acyl-carrier protein] => 6-methyl-3-oxo-octanoyl-ACP + acyl carrier protein + Carbon dioxide | cytosol | 2.3.1.41 | HMPREF1021_RS01660 and HMPREF1021_RS01685 | -
3OAR6M8: 6-methyl-3-oxo-octanoyl-ACPNADP+ oxidoreductase | 6-methyl-3-oxo-octanoyl-ACP + proton + Nicotinamide adenine dinucleotide phosphate - reduced <=> 6-methyl-3-hydroxy-octanoyl-ACP + Nicotinamide adenine dinucleotide phosphate | cytosol | 1.1.1.100 | HMPREF1021_RS10615 or HMPREF1021_RS10490 or HMPREF1021_RS01680 | -
3HAD6M8: 6-methyl-3-hydroxy-octanoyl-ACP hydro-lyase | 6-methyl-3-hydroxy-octanoyl-ACP => 6-methyl-trans-oct-2-enoyl-ACP + Water | cytosol | 4.2.1.59 | - | -
EAR6M8x: 6-methyl-trans-oct-2-enoyl-ACPNAD+ oxidoreductase (A-specific) | 6-methyl-trans-oct-2-enoyl-ACP + proton + Nicotinamide adenine dinucleotide - reduced => 6-methyl-octanoyl-ACP + Nicotinamide adenine dinucleotide | cytosol | 1.3.1.9 | - | -
3OAS6M8: 6-methyl-octanoyl-ACPmalonyl-[acyl-carrier-protein] C-acyltransferase (decarboxylating) | 6-methyl-octanoyl-ACP + proton + Malonyl-[acyl-carrier protein] => 8-methyl-3-oxo-decanoyl-ACP + acyl carrier protein + Carbon dioxide | cytosol | 2.3.1.41 | HMPREF1021_RS01660 and HMPREF1021_RS01685 | -
3OAR8M10: 8-methyl-3-oxo-decanoyl-ACPNADP+ oxidoreductase | 8-methyl-3-oxo-decanoyl-ACP + proton + Nicotinamide adenine dinucleotide phosphate - reduced <=> 8-methyl-3-hydroxy-decanoyl-ACP + Nicotinamide adenine dinucleotide phosphate | cytosol | 1.1.1.100 | HMPREF1021_RS01680 or HMPREF1021_RS10615 or HMPREF1021_RS10490 | -
3HAD8M10: 8-methyl-3-hydroxy-decanoyl-ACP hydro-lyase | 8-methyl-3-hydroxy-decanoyl-ACP => 8-methyl-trans-dec-2-enoyl-ACP + Water | cytosol | 4.2.1.59 | - | -
EAR8M10x: 8-methyl-trans-dec-2-enoyl-ACPNAD+ oxidoreductase (A-specific) | 8-methyl-trans-dec-2-enoyl-ACP + proton + Nicotinamide adenine dinucleotide - reduced => 8-methyl-decanoyl-ACP + Nicotinamide adenine dinucleotide | cytosol | 1.3.1.9 | - | -
3OAS8M10: 8-methyl-decanoyl-ACPmalonyl-[acyl-carrier-protein] C-acyltransferase (decarboxylating) | 8-methyl-decanoyl-ACP + proton + Malonyl-[acyl-carrier protein] => 10-methyl-3-oxo-dodecanoyl-ACP + acyl carrier protein + Carbon dioxide | cytosol | 2.3.1.41 | HMPREF1021_RS01685 and HMPREF1021_RS01660 | -
3OAR10M12: 10-methyl-3-oxo-dodecanoyl-ACPNADP+ oxidoreductase | 10-methyl-3-oxo-dodecanoyl-ACP + proton + Nicotinamide adenine dinucleotide phosphate - reduced <=> 10-methyl-3-hydroxy-dodecanoyl-ACP + Nicotinamide adenine dinucleotide phosphate | cytosol | 1.1.1.100 | HMPREF1021_RS10615 or HMPREF1021_RS10490 or HMPREF1021_RS01680 | -
3HAD10M12: 10-methyl-3-hydroxy-dodecanoyl-ACP hydro-lyase | 10-methyl-3-hydroxy-dodecanoyl-ACP => 10-methyl-trans-dodec-2-enoyl-ACP + Water | cytosol | 4.2.1.59 | - | -
EAR10M12x: 10-methyl-trans-dodec-2-enoyl-ACPNAD+ oxidoreductase (A-specific) | 10-methyl-trans-dodec-2-enoyl-ACP + proton + Nicotinamide adenine dinucleotide - reduced => 10-methyl-dodecanoyl-ACP + Nicotinamide adenine dinucleotide | cytosol | 1.3.1.9 | - | -
3OAS10M12: 10-methyl-dodecanoyl-ACPmalonyl-[acyl-carrier-protein] C-acyltransferase (decarboxylating) | 10-methyl-dodecanoyl-ACP + proton + Malonyl-[acyl-carrier protein] => 12-methyl-3-oxo-tetra-decanoyl-ACP + acyl carrier protein + Carbon dioxide | cytosol | 2.3.1.41 | HMPREF1021_RS01685 and HMPREF1021_RS01660 | -
3OAR12M14: 12-methyl-3-oxo-tetra-decanoyl-ACPNADP+ oxidoreductase | 12-methyl-3-oxo-tetra-decanoyl-ACP + proton + Nicotinamide adenine dinucleotide phosphate - reduced <=> 12-methyl-3-hydroxy-tetra-decanoyl-ACP + Nicotinamide adenine dinucleotide phosphate | cytosol | 1.1.1.100 | HMPREF1021_RS01680 or HMPREF1021_RS10490 or HMPREF1021_RS10615 | -
3HAD12M14: 12-methyl-3-hydroxy-tetra-decanoyl-ACP hydro-lyase | 12-methyl-3-hydroxy-tetra-decanoyl-ACP => 12-methyl-trans-tetra-dec-2-enoyl-ACP + Water | cytosol | 4.2.1.59 | - | -
EAR12M14x: 12-methyl-trans-tetra-dec-2-enoyl-ACPNAD+ oxidoreductase (A-specific) | 12-methyl-trans-tetra-dec-2-enoyl-ACP + proton + Nicotinamide adenine dinucleotide - reduced => 12-methyl-tetra-decanoyl-ACP + Nicotinamide adenine dinucleotide | cytosol | 1.3.1.9 | - | -
3OAS12M14: 12-methyl-tetra-decanoyl-ACPmalonyl-[acyl-carrier-protein] C-acyltransferase (decarboxylating) | 12-methyl-tetra-decanoyl-ACP + proton + Malonyl-[acyl-carrier protein] => 14-methyl-3-oxo-hexa-decanoyl-ACP + acyl carrier protein + Carbon dioxide | cytosol | 2.3.1.41 | HMPREF1021_RS01660 and HMPREF1021_RS01685 | -
3OAR14M16: 14-methyl-3-oxo-hexa-decanoyl-ACPNADP+ oxidoreductase | 14-methyl-3-oxo-hexa-decanoyl-ACP + proton + Nicotinamide adenine dinucleotide phosphate - reduced <=> 14-methyl-3-hydroxy-hexa-decanoyl-ACP + Nicotinamide adenine dinucleotide phosphate | cytosol | 1.1.1.100 | HMPREF1021_RS10490 or HMPREF1021_RS10615 or HMPREF1021_RS01680 | -
3HAD14M16: 14-methyl-3-hydroxy-hexa-decanoyl-ACP hydro-lyase | 14-methyl-3-hydroxy-hexa-decanoyl-ACP => 14-methyl-trans-hexa-dec-2-enoyl-ACP + Water | cytosol | 4.2.1.59 | - | -
EAR14M16x: 14-methyl-trans-hexa-dec-2-enoyl-ACPNAD+ oxidoreductase (A-specific) | 14-methyl-trans-hexa-dec-2-enoyl-ACP + proton + Nicotinamide adenine dinucleotide - reduced => 14-methyl-hexa-decanoyl-ACP + Nicotinamide adenine dinucleotide | cytosol | 1.3.1.9 | - | -
3OAS4M5: 4-methyl-pentanoyl-ACPmalonyl-[acyl-carrier-protein] C-acyltransferase (decarboxylating) | 4-methyl-pentanoyl-ACP + proton + Malonyl-[acyl-carrier protein] => 6-methyl-3-oxo-heptanoyl-ACP + acyl carrier protein + Carbon dioxide | cytosol | 2.3.1.41 | HMPREF1021_RS01660 and HMPREF1021_RS01685 | -
3OAR6M7: 6-methyl-3-oxo-heptanoyl-ACPNADP+ oxidoreductase | 6-methyl-3-oxo-heptanoyl-ACP + proton + Nicotinamide adenine dinucleotide phosphate - reduced <=> 6-methyl-3-hydroxy-heptanoyl-ACP + Nicotinamide adenine dinucleotide phosphate | cytosol | 1.1.1.100 | HMPREF1021_RS10615 or HMPREF1021_RS10490 or HMPREF1021_RS01680 | -
3OAS60: 3-oxoacyl-[acyl-carrier-protein] synthase (n-C6:0) | Butyryl-ACP (n-C4:0ACP) + proton + Malonyl-[acyl-carrier protein] => 3-Oxohexanoyl-[acyl-carrier protein] + acyl carrier protein + Carbon dioxide | cytosol | 2.3.1.41 | HMPREF1021_RS01685 and HMPREF1021_RS01660 | -
3OAR60: 3-oxoacyl-[acyl-carrier-protein] reductase (n-C6:0) | 3-Oxohexanoyl-[acyl-carrier protein] + proton + Nicotinamide adenine dinucleotide phosphate - reduced <=> (R)-3-Hydroxyhexanoyl-[acyl-carrier protein] + Nicotinamide adenine dinucleotide phosphate | cytosol | 1.1.1.100 | HMPREF1021_RS01680 or HMPREF1021_RS10490 or HMPREF1021_RS10615 | -
3OAS6M7: 6-methyl-heptanoyl-ACPmalonyl-[acyl-carrier-protein] C-acyltransferase (decarboxylating) | 6-methyl-heptanoyl-ACP + proton + Malonyl-[acyl-carrier protein] => 8-methyl-3-oxo-nonanoyl-ACP + acyl carrier protein + Carbon dioxide | cytosol | 2.3.1.41 | HMPREF1021_RS01660 and HMPREF1021_RS01685 | -
3OAR8M9: 8-methyl-3-oxo-nonanoyl-ACPNADP+ oxidoreductase | 8-methyl-3-oxo-nonanoyl-ACP + proton + Nicotinamide adenine dinucleotide phosphate - reduced <=> 8-methyl-3-hydroxy-nonanoyl-ACP + Nicotinamide adenine dinucleotide phosphate | cytosol | 1.1.1.100 | HMPREF1021_RS10490 or HMPREF1021_RS10615 or HMPREF1021_RS01680 | -
3OAS80: 3-oxoacyl-[acyl-carrier-protein] synthase (n-C8:0) | proton + Hexanoyl-ACP (n-C6:0ACP) + Malonyl-[acyl-carrier protein] => 3-Oxooctanoyl-[acyl-carrier protein] + acyl carrier protein + Carbon dioxide | cytosol | 2.3.1.41 | HMPREF1021_RS01685 and HMPREF1021_RS01660 | -
3OAR80: 3-oxoacyl-[acyl-carrier-protein] reductase (n-C8:0) | 3-Oxooctanoyl-[acyl-carrier protein] + proton + Nicotinamide adenine dinucleotide phosphate - reduced <=> (R)-3-Hydroxyoctanoyl-[acyl-carrier protein] + Nicotinamide adenine dinucleotide phosphate | cytosol | 1.1.1.100 | HMPREF1021_RS10490 or HMPREF1021_RS10615 or HMPREF1021_RS01680 | -
3OAS8M9: 8-methyl-nonanoyl-ACPmalonyl-[acyl-carrier-protein] C-acyltransferase (decarboxylating) | 8-methyl-nonanoyl-ACP + proton + Malonyl-[acyl-carrier protein] => 10-methyl-3-oxo-undecanoyl-ACP + acyl carrier protein + Carbon dioxide | cytosol | 2.3.1.41 | HMPREF1021_RS01685 and HMPREF1021_RS01660 | -
3OAR10M11: 10-methyl-3-oxo-undecanoyl-ACPNADP+ oxidoreductase | 10-methyl-3-oxo-undecanoyl-ACP + proton + Nicotinamide adenine dinucleotide phosphate - reduced <=> 10-methyl-3-hydroxy-undecanoyl-ACP + Nicotinamide adenine dinucleotide phosphate | cytosol | 1.1.1.100 | HMPREF1021_RS10490 or HMPREF1021_RS10615 or HMPREF1021_RS01680 | -
ECOAH1R: 3-hydroxyacyl-CoA ((R)-3-hydroxybutanoyl-CoA) | (R)-3-hydroxybutanoyl-CoA(4-) <=> crotonoyl-CoA(4-) + Water | cytosol | 4.2.1.55 | - | -
ECOAH1: 3-hydroxyacyl-CoA dehydratase (3-hydroxybutanoyl-CoA) | (S)-3-hydroxybutanoyl-CoA(4-) <=> crotonoyl-CoA(4-) + Water | cytosol | 4.2.1.17 | - | -
HACD1: 3-hydroxyacyl-CoA dehydrogenase (acetoacetyl-CoA) | Acetoacetyl-CoA + proton + Nicotinamide adenine dinucleotide - reduced <=> (S)-3-hydroxybutanoyl-CoA(4-) + Nicotinamide adenine dinucleotide | cytosol | 1.1.1.35 | - | -
KAS14: beta-ketoacyl-ACP synthase | Acetyl-ACP + proton + Malonyl-[acyl-carrier protein] => acyl carrier protein + Acetoacetyl-ACP + Carbon dioxide | cytosol | 2.3.1.41 | HMPREF1021_RS01660 and HMPREF1021_RS01685 | -
3OAR40: 3-oxoacyl-[acyl-carrier-protein] reductase (n-C4:0) | Acetoacetyl-ACP + proton + Nicotinamide adenine dinucleotide phosphate - reduced <=> (3R)-3-Hydroxyacyl-[acyl-carrier protein] + Nicotinamide adenine dinucleotide phosphate | cytosol | 1.1.1.100 | HMPREF1021_RS01680 or HMPREF1021_RS10490 or HMPREF1021_RS10615 | -
C180SN: Fatty acid biosynthesis (n-C18:0) | Acetoacetyl-ACP + 23 proton + 7 Malonyl-[acyl-carrier protein] + 16 Nicotinamide adenine dinucleotide phosphate - reduced => 7 acyl carrier protein + 7 Carbon dioxide + 8 Water + 16 Nicotinamide adenine dinucleotide phosphate + Octadecanoyl-ACP (n-C18:0ACP) | cytosol | - | - | -